# Biosynthesis of secondary metabolites - Argentina anserina (silverweed cinquefoil) (part 3 of 4)
KEGG pathway aans01110
Organism: Argentina anserina (silverweed cinquefoil) (Eukaryotes > Plants > Eudicots > Rose family)
Genes are placed on KEGG's reference pathway by orthology. The organism may not use every step.
Only part of this genome's gene assignments is listed here.

Further reactions:
cis-beta-D-Glucosyl-2-hydroxycinnamate <=> cis-2-Hydroxycinnamate. cis-beta-D-Glucosyl-2-hydroxycinnamate + H2O <=> cis-2-Hydroxycinnamate + D-Glucose (R04998, EC 3.2.1.21). Catalysed by beta-glucosidase: 126785313, 126786945, 126786946, 126787555, 126789111, 126789126, 126789426, 126789427, 126789429, 126789442, 126791942, 126797883, 126798995; beta-glucosidase: 126788459, 126789265, 126803222; beta-glucosidase: 126789027, 126795953, 126795954, 126796960.
trans-Cinnamate <=> Cinnamoyl-CoA. ATP + trans-Cinnamate + CoA <=> AMP + Diphosphate + Cinnamoyl-CoA (R02255, EC 6.2.1.12). Catalysed by 4-coumarate--CoA ligase: 126786574.
Resveratrol <=> Pterostilbene. 2 S-Adenosyl-L-methionine + Resveratrol <=> 2 S-Adenosyl-L-homocysteine + Pterostilbene (R09872, EC 2.1.1.240). Catalysed by trans-resveratrol di-O-methyltransferase: 126791663.
p-Coumaroyl-CoA <=> p-Coumaroyl quinic acid. p-Coumaroyl-CoA + Quinate <=> CoA + p-Coumaroyl quinic acid (R07432, EC 2.3.1.133). Catalysed by shikimate O-hydroxycinnamoyltransferase: 126787333, 126791349, 126792327.
Caffeoyl-CoA <=> Chlorogenate. Caffeoyl-CoA + Quinate <=> CoA + Chlorogenate (R01945, EC 2.3.1.133). Catalysed by shikimate O-hydroxycinnamoyltransferase: 126787333, 126791349, 126792327.
Caffeoyl-CoA <=> Eriodictyol chalcone. Caffeoyl-CoA + 3 Malonyl-CoA <=> Eriodictyol chalcone + 4 CoA + 3 CO2 (R07988, EC 2.3.1.74). Catalysed by chalcone synthase: 126802910.
Very-long-chain acyl-CoA + Malonyl-CoA <=> Very-long-chain 3-oxoacyl-CoA. Very-long-chain acyl-CoA + Malonyl-CoA <=> Very-long-chain 3-oxoacyl-CoA + CO2 + CoA (R10825, EC 2.3.1.199). Catalysed by 3-ketoacyl-CoA synthase: 126783957, 126791960, 126795696, 126796074, 126803510, 126803712, 126803820.
Malonyl-CoA <=> Dodecanoyl-[acyl-carrier protein]. Malonyl-CoA + Acetyl-CoA <=> Dodecanoyl-[acyl-carrier protein] (R11671). Catalysed by [acyl-carrier-protein] S-malonyltransferase: 126785853.
4-Hydroxybenzoate + all-trans-Nonaprenyl diphosphate <=> 3-Nonaprenyl-4-hydroxybenzoate. all-trans-Nonaprenyl diphosphate + 4-Hydroxybenzoate <=> Diphosphate + 3-Nonaprenyl-4-hydroxybenzoate (R07273, EC 2.5.1.39). Catalysed by 4-hydroxybenzoate polyprenyltransferase: 126790347.
(9Z,12Z,15Z)-Octadecatrienoic acid <=> 9(S)-HPOT. (9Z,12Z,15Z)-Octadecatrienoic acid + Oxygen <=> 9(S)-HPOT (R07864, EC 1.13.11.12). Catalysed by lipoxygenase: 126789425.
9(S)-HPOT <=> 9,10-EOT. 9(S)-HPOT <=> 9,10-EOT + H2O (R07865, EC 4.2.1.92). Catalysed by hydroperoxide dehydratase: 126783772.
9(S)-HPOT <=> 3,6-Nonadienal + 9-Oxononanoic acid. 9(S)-HPOT <=> 9-Oxononanoic acid + 3,6-Nonadienal (R07868). Catalysed by hydroperoxide lyase: 126798590.
13(S)-HPOT <=> 3-Hexenal + 12-Oxo-9(Z)-dodecenoic acid. 13(S)-HPOT <=> 12-Oxo-9(Z)-dodecenoic acid + 3-Hexenal (R07870). Catalysed by hydroperoxide lyase: 126798590.
L-Cysteine + Hydrogen cyanide <=> 3-Cyano-L-alanine. L-Cysteine + Hydrogen cyanide <=> Hydrogen sulfide + 3-Cyano-L-alanine (R03524, EC 4.4.1.9). Catalysed by L-3-cyanoalanine synthase/ cysteine synthase: 126803881.
3-Cyano-L-alanine <=> L-Aspartate. 3-Cyano-L-alanine + 2 H2O <=> L-Aspartate + Ammonia (R00486, EC 3.5.5.4). Catalysed by beta-cyano-L-alanine hydratase/nitrilase: 126788370.
L-Aspartate <=> Oxaloacetate. L-Aspartate + 2-Oxoglutarate <=> Oxaloacetate + L-Glutamate (R00355, EC 2.6.1.1). Catalysed by aspartate aminotransferase, chloroplastic: 126805552; aspartate aminotransferase, cytoplasmic: 126782169, 126805515; aspartate aminotransferase, mitochondrial: 126797889.
Oxaloacetate <=> Phosphoenolpyruvate. ATP + Oxaloacetate <=> ADP + Phosphoenolpyruvate + CO2 (R00341, EC 4.1.1.49). Catalysed by phosphoenolpyruvate carboxykinase (ATP): 126799796.
Pyruvate <=> Phosphoenolpyruvate. ATP + Pyruvate <=> ADP + Phosphoenolpyruvate (R00200, EC 2.7.1.40). Catalysed by pyruvate kinase: 126783018, 126787671, 126789363, 126790002, 126792583, 126793470, 126797727, 126803005, 126804006.
Pyruvate <=> Acetyl-CoA. Pyruvate + CoA + NAD+ <=> Acetyl-CoA + CO2 + NADH + H+ (R00209, EC 1.2.1.104). Catalysed by pyruvate dehydrogenase E1 component subunit alpha: 126802099; pyruvate dehydrogenase E1 component subunit beta: 126789108.
Phenylacetothiohydroximate <=> Benzyl-desulfoglucosinolate. UDP-glucose + Phenylacetothiohydroximate <=> UDP + Desulfoglucotropeolin (R03213, EC 2.4.1.195). Catalysed by N-hydroxythioamide S-beta-glucosyltransferase: 126792507.
Caffeate <=> Caffeoyl-CoA. ATP + Caffeate + CoA <=> AMP + Diphosphate + Caffeoyl-CoA (R01943, EC 6.2.1.12). Catalysed by 4-coumarate--CoA ligase: 126786574.
Caffeate <=> Ferulate. S-Adenosyl-L-methionine + Caffeate <=> S-Adenosyl-L-homocysteine + Ferulate (R03366, EC 2.1.1.68). Catalysed by caffeic acid 3-O-methyltransferase / acetylserotonin O-methyltransferase / flavone 3'-O-methyltransferase: 126783326, 126804089.
Ferulate <=> Feruloyl-CoA. ATP + Ferulate + CoA <=> AMP + Diphosphate + Feruloyl-CoA (R02194, EC 6.2.1.12). Catalysed by 4-coumarate--CoA ligase: 126786574.
5-Hydroxyconiferyl alcohol <=> Sinapyl alcohol. 5-Hydroxyconiferyl alcohol + S-Adenosyl-L-methionine <=> Sinapyl alcohol + S-Adenosyl-L-homocysteine (R06577, EC 2.1.1.68). Catalysed by caffeic acid 3-O-methyltransferase / acetylserotonin O-methyltransferase / flavone 3'-O-methyltransferase: 126783326, 126804089.
Sinapyl alcohol <=> Syringyl lignin (R03919, EC 1.11.1.7). Catalysed by peroxidase: 126782086, 126788430, 126788750, 126788767, 126788988, 126789588, 126795152, 126796218, 126799162, 126802313; peroxiredoxin 6: 126791137.
Feruloyl-CoA <=> 6-Hydroxyferuloyl-CoA. Feruloyl-CoA + 2-Oxoglutarate + Oxygen <=> 6-Hydroxyferuloyl-CoA + Succinate + CO2 (R11549, EC 1.14.11.61). Catalysed by feruloyl-CoA 6-hydroxylase: 126787685.
Scopoletin <=> Scopolin. UDP-glucose + Scopoletin <=> UDP + Scopolin (R03594, EC 2.4.1.128). Catalysed by scopoletin glucosyltransferase: 126782376.
Scopoletin <=> Fraxetin. Scopoletin + 2-Oxoglutarate + Oxygen <=> Fraxetin + Succinate + CO2 (R12222, EC 1.14.11.60). Catalysed by scopoletin 8-hydroxylase: 126788467.
Ferulate <=> 5-Hydroxyferulic acid. Ferulate + NADPH + H+ + Oxygen <=> 5-Hydroxyferulic acid + NADP+ + H2O (R07440, EC 1.14.13.-). Catalysed by ferulate-5-hydroxylase: 126793061.
5-Hydroxyferulic acid <=> Sinapate. S-Adenosyl-L-methionine + 5-Hydroxyferulic acid <=> S-Adenosyl-L-homocysteine + Sinapate (R02379, EC 2.1.1.68). Catalysed by caffeic acid 3-O-methyltransferase / acetylserotonin O-methyltransferase / flavone 3'-O-methyltransferase: 126783326, 126804089.
Sinapate <=> Sinapoyl-CoA. ATP + Sinapate + CoA <=> AMP + Diphosphate + Sinapoyl-CoA (R02221, EC 6.2.1.12). Catalysed by 4-coumarate--CoA ligase: 126786574.
5-Hydroxyferulic acid <=> 5-Hydroxyferuloyl-CoA. 5-Hydroxyferulic acid + CoA + ATP <=> 5-Hydroxyferuloyl-CoA + AMP + Diphosphate (R06583, EC 6.2.1.12). Catalysed by 4-coumarate--CoA ligase: 126786574.
Dopamine <=> 3,4-Dihydroxyphenylacetaldehyde. Dopamine + H2O + Oxygen <=> 3,4-Dihydroxyphenylacetaldehyde + Ammonia + Hydrogen peroxide (R04300, EC 1.4.3.21). Catalysed by primary-amine oxidase: 126791647, 126794443.
L-Tyrosine <=> 3-(4-Hydroxyphenyl)pyruvate. L-Tyrosine + 2-Oxoglutarate <=> 3-(4-Hydroxyphenyl)pyruvate + L-Glutamate (R00734, EC 2.6.1.1, 2.6.1.5, 2.6.1.9). Catalysed by aspartate aminotransferase, chloroplastic: 126805552; tyrosine aminotransferase: 126789171, 126799341; histidinol-phosphate aminotransferase: 126801804; aspartate aminotransferase, cytoplasmic: 126782169, 126805515; aspartate aminotransferase, mitochondrial: 126797889; bifunctional aspartate aminotransferase and glutamate/aspartate-prephenate aminotransferase: 126795834.
Caffeyl alcohol <=> Coniferyl alcohol. Caffeyl alcohol + S-Adenosyl-L-methionine <=> Coniferyl alcohol + S-Adenosyl-L-homocysteine (R06575, EC 2.1.1.68). Catalysed by caffeic acid 3-O-methyltransferase / acetylserotonin O-methyltransferase / flavone 3'-O-methyltransferase: 126783326, 126804089.
Coniferyl alcohol <=> Guaiacyl lignin (R02596, EC 1.11.1.7). Catalysed by peroxidase: 126782086, 126788430, 126788750, 126788767, 126788988, 126789588, 126795152, 126796218, 126799162, 126802313; peroxiredoxin 6: 126791137.
Coniferyl alcohol <=> 5-Hydroxyconiferyl alcohol. Coniferyl alcohol + NADPH + H+ + Oxygen <=> 5-Hydroxyconiferyl alcohol + NADP+ + H2O (R06573, EC 1.14.13.-). Catalysed by ferulate-5-hydroxylase: 126793061.
Caffeic aldehyde <=> Coniferyl aldehyde. Caffeic aldehyde + S-Adenosyl-L-methionine <=> Coniferyl aldehyde + S-Adenosyl-L-homocysteine (R06574, EC 2.1.1.68). Catalysed by caffeic acid 3-O-methyltransferase / acetylserotonin O-methyltransferase / flavone 3'-O-methyltransferase: 126783326, 126804089.
4-Coumaryl alcohol <=> p-Hydroxyphenyl lignin (R04007, EC 1.11.1.7). Catalysed by peroxidase: 126782086, 126788430, 126788750, 126788767, 126788988, 126789588, 126795152, 126796218, 126799162, 126802313; peroxiredoxin 6: 126791137.
5-O-Caffeoylshikimic acid <=> Caffeate. 5-O-Caffeoylshikimic acid + H2O <=> Caffeate + Shikimate (R10701, EC 3.1.1.-). Catalysed by caffeoylshikimate esterase: 126785893, 126791967, 126798711, 126802233.
Geranylgeranyl diphosphate <=> Phytyl diphosphate. Geranylgeranyl diphosphate + 3 H+ + 3 NADPH <=> Phytyl diphosphate + 3 NADP+ (R02063, EC 1.3.1.83). Catalysed by geranylgeranyl diphosphate/geranylgeranyl-bacteriochlorophyllide a reductase: 126794490.
Geranylgeranyl diphosphate <=> all-trans-Nonaprenyl diphosphate. Geranylgeranyl diphosphate + 5 Isopentenyl diphosphate <=> all-trans-Nonaprenyl diphosphate + 5 Diphosphate (R09251, EC 2.5.1.85). Catalysed by all-trans-nonaprenyl-diphosphate synthase: 126786060.
all-trans-Neurosporene <=> beta-Zeacarotene (R04801, EC 5.5.1.19). Catalysed by lycopene beta-cyclase: 126799996.
Dimethylallyl diphosphate <=> tRNA containing 6-isopentenyladenosine. Dimethylallyl diphosphate + tRNA adenine <=> Diphosphate + tRNA containing 6-isopentenyladenosine (R01122, EC 2.5.1.75). Catalysed by tRNA dimethylallyltransferase: 126788045.
cis-Zeatin <=> O-beta-D-Glucopyranosyl-cis-zeatin. UDP-glucose + cis-Zeatin <=> UDP + O-beta-D-Glucopyranosyl-cis-zeatin (R07260, EC 2.4.1.215). Catalysed by cis-zeatin O-glucosyltransferase: 126799386.
Dimethylallyl diphosphate <=> N6-(delta2-Isopentenyl)-adenosine 5'-monophosphate. Dimethylallyl diphosphate + AMP <=> Diphosphate + N6-(delta2-Isopentenyl)-adenosine 5'-monophosphate (R04038, EC 2.5.1.27). Catalysed by adenylate dimethylallyltransferase (cytokinin synthase): 126783490.
N6-(delta2-Isopentenyl)-adenosine 5'-monophosphate <=> trans-Zeatin riboside monophosphate. N6-(delta2-Isopentenyl)-adenosine 5'-monophosphate + [Reduced NADPH---hemoprotein reductase] + Oxygen <=> trans-Zeatin riboside monophosphate + [Oxidized NADPH---hemoprotein reductase] + H2O (R08055). Catalysed by cytokinin trans-hydroxylase: 126798750.
Dihydrozeatin <=> Dihydrozeatin-O-glucoside. Dihydrozeatin + UDP-glucose <=> Dihydrozeatin-O-glucoside + UDP (R08076, EC 2.4.1.-). Catalysed by UDP-glucosyltransferase 73C: 126797777.
N6-(Delta2-Isopentenyl)-adenine <=> Adenine. N6-(Delta2-Isopentenyl)-adenine + H2O + Acceptor <=> Adenine + 3-Methyl-2-butenal + Reduced acceptor (R05708, EC 1.5.99.12). Catalysed by cytokinin dehydrogenase: 126782546, 126792888, 126797181, 126799716.
Dimethylallyl diphosphate <=> Isopentenyladenosine-5'-triphosphate. Dimethylallyl diphosphate + ATP <=> Isopentenyladenosine-5'-triphosphate + Diphosphate (R08051, EC 2.5.1.112). Catalysed by adenylate dimethylallyltransferase (cytokinin synthase): 126783490.
Isopentenyladenosine-5'-triphosphate <=> trans-Zeatin riboside triphosphate. Isopentenyladenosine-5'-triphosphate + [Reduced NADPH---hemoprotein reductase] + Oxygen <=> trans-Zeatin riboside triphosphate + [Oxidized NADPH---hemoprotein reductase] + H2O (R08053). Catalysed by cytokinin trans-hydroxylase: 126798750.
Dimethylallyl diphosphate <=> 1-Hydroxy-2-methyl-2-butenyl 4-diphosphate. Dimethylallyl diphosphate + 2 Oxidized ferredoxin + H2O <=> 1-Hydroxy-2-methyl-2-butenyl 4-diphosphate + 2 Reduced ferredoxin + 2 H+ (R08210, EC 1.17.7.4). Catalysed by 4-hydroxy-3-methylbut-2-en-1-yl diphosphate reductase: 126785133.
L-Glutamate <=> 2-Oxoglutarate. 2 L-Glutamate + NAD+ <=> L-Glutamine + 2-Oxoglutarate + NADH + H+ (R00093, EC 1.4.1.14). Catalysed by glutamate synthase (NADH): 126803411.
L-Glutamate <=> N-Acetyl-L-glutamate. Acetyl-CoA + L-Glutamate <=> CoA + N-Acetyl-L-glutamate (R00259, EC 2.3.1.1). Catalysed by amino-acid N-acetyltransferase: 126805124.
N-Acetyl-L-glutamate <=> N-Acetyl-L-glutamate 5-phosphate. ATP + N-Acetyl-L-glutamate <=> ADP + N-Acetyl-L-glutamate 5-phosphate (R02649, EC 2.7.2.8). Catalysed by acetylglutamate kinase: 126784995.
Coproporphyrinogen III <=> Coproporphyrin III. Coproporphyrinogen III + 3 Oxygen <=> Coproporphyrin III + 3 Hydrogen peroxide (R04178, EC 1.3.3.15). Catalysed by protoporphyrinogen/coproporphyrinogen III oxidase: 126798620.
Protoporphyrin <=> Magnesium protoporphyrin. ATP + Protoporphyrin + Magnesium cation + H2O <=> ADP + Orthophosphate + Magnesium protoporphyrin + 2 H+ (R03877, EC 6.6.1.1). Catalysed by magnesium chelatase subunit H: 126798452; magnesium chelatase subunit D: 126787769; magnesium chelatase subunit I: 126787965.
Magnesium protoporphyrin <=> Magnesium protoporphyrin monomethyl ester. S-Adenosyl-L-methionine + Magnesium protoporphyrin <=> S-Adenosyl-L-homocysteine + Magnesium protoporphyrin monomethyl ester (R04237, EC 2.1.1.11). Catalysed by magnesium-protoporphyrin O-methyltransferase: 126794744.
Magnesium protoporphyrin monomethyl ester <=> 13(1)-Hydroxy-magnesium-protoporphyrin IX 13-monomethyl ester. Magnesium protoporphyrin monomethyl ester + NADPH + H+ + Oxygen <=> 13(1)-Hydroxy-magnesium-protoporphyrin IX 13-monomethyl ester + NADP+ + H2O (R06265, EC 1.14.13.81). Catalysed by magnesium-protoporphyrin IX monomethyl ester (oxidative) cyclase: 126787466.
13(1)-Hydroxy-magnesium-protoporphyrin IX 13-monomethyl ester <=> 13(1)-Oxo-magnesium-protoporphyrin IX 13-monomethyl ester. 13(1)-Hydroxy-magnesium-protoporphyrin IX 13-monomethyl ester + NADPH + H+ + Oxygen <=> 13(1)-Oxo-magnesium-protoporphyrin IX 13-monomethyl ester + NADP+ + 2 H2O (R06266, EC 1.14.13.81). Catalysed by magnesium-protoporphyrin IX monomethyl ester (oxidative) cyclase: 126787466.
13(1)-Oxo-magnesium-protoporphyrin IX 13-monomethyl ester <=> Divinylprotochlorophyllide. 13(1)-Oxo-magnesium-protoporphyrin IX 13-monomethyl ester + NADPH + H+ + Oxygen <=> Divinylprotochlorophyllide + NADP+ + 2 H2O (R06267, EC 1.14.13.81). Catalysed by magnesium-protoporphyrin IX monomethyl ester (oxidative) cyclase: 126787466.
Heme <=> Heme O. Heme + H2O + trans,trans-Farnesyl diphosphate <=> Heme O + Diphosphate (R07411, EC 2.5.1.141). Catalysed by heme o synthase: 126785402.
Heme <=> Biliverdin. Heme + 6 Reduced ferredoxin + 3 Oxygen + 6 H+ <=> Biliverdin + Fe2+ + CO + 6 Oxidized ferredoxin + 3 H2O (R11579, EC 1.14.15.20). Catalysed by heme oxygenase (biliverdin-producing, ferredoxin): 126785629.
3-Phospho-D-glycerate <=> 3-Phospho-D-glyceroyl phosphate. ATP + 3-Phospho-D-glycerate <=> ADP + 3-Phospho-D-glyceroyl phosphate (R01512, EC 2.7.2.3). Catalysed by phosphoglycerate kinase: 126789367.
L-Serine <=> O-Phospho-L-serine. O-Phospho-L-serine + H2O <=> L-Serine + Orthophosphate (R00582, EC 3.1.3.3). Catalysed by phosphoserine phosphatase: 126794288.
O-Phospho-L-serine <=> 3-Phosphonooxypyruvate. O-Phospho-L-serine + 2-Oxoglutarate <=> 3-Phosphonooxypyruvate + L-Glutamate (R04173, EC 2.6.1.52). Catalysed by phosphoserine aminotransferase: 126782226.
2-(2'-Methylthio)ethylmalic acid <=> 3-(2'-Methylthio)ethylmalic acid (R08620, EC 4.2.1.170). Catalysed by 3-isopropylmalate/(R)-2-methylmalate dehydratase large subunit: 126792721.
4-Methylthiobutylthiohydroximate <=> 3-Methylthiopropyl-desulfoglucosinolate. 4-Methylthiobutylthiohydroximate + UDP-glucose <=> 3-Methylthiopropyl-desulfoglucosinolate + UDP (R08668, EC 2.4.1.195). Catalysed by N-hydroxythioamide S-beta-glucosyltransferase: 126792507.
2-Phospho-D-glycerate <=> 3-Phospho-D-glycerate (R01518, EC 5.4.2.11, 5.4.2.12). Catalysed by 2,3-bisphosphoglycerate-dependent phosphoglycerate mutase: 126794537; 2,3-bisphosphoglycerate-independent phosphoglycerate mutase: 126797568; 2,3-bisphosphoglycerate-dependent phosphoglycerate mutase: 126790462.
Ammonia <=> L-Glutamine. L-Glutamine + H2O <=> L-Glutamate + Ammonia (R00256, EC 6.3.5.5). Catalysed by carbamoyl-phosphate synthase large subunit: 126805013; carbamoyl-phosphate synthase small subunit: 126789432.
L-Proline <=> (S)-1-Pyrroline-5-carboxylate. L-Proline + NAD+ <=> (S)-1-Pyrroline-5-carboxylate + NADH + H+ (R01248, EC 1.5.1.2). Catalysed by pyrroline-5-carboxylate reductase: 126802076.
L-Proline <=> (S)-1-Pyrroline-5-carboxylate. L-Proline + NADP+ <=> (S)-1-Pyrroline-5-carboxylate + NADPH + H+ (R01251, EC 1.5.1.2). Catalysed by pyrroline-5-carboxylate reductase: 126802076.
L-Proline <=> (S)-1-Pyrroline-5-carboxylate. L-Proline + Quinone <=> (S)-1-Pyrroline-5-carboxylate + Hydroquinone (R01253, EC 1.5.5.2). Catalysed by proline dehydrogenase: 126798165.
ATP + Glycerol <=> ADP + sn-Glycerol 3-phosphate (R00847, EC 2.7.1.30). Catalysed by glycerol kinase: 126798962.
Links sn-Glycerol 3-phosphate and Glycerol. sn-Glycerol 3-phosphate + H2O <=> Glycerol + Orthophosphate (R00841, EC 3.1.3.21). Catalysed by (DL)-glycerol-3-phosphatase: 126791128.
ADP <=> ATP. ATP + H2O <=> ADP + Orthophosphate (R00086, EC 3.6.1.15, 3.6.1.5). Catalysed by apyrase: 126789944; nucleoside-triphosphatase: 126790811; apyrase: 126782344.
Links D-Glyceraldehyde and D-Glycerate. D-Glyceraldehyde + NAD+ + H2O <=> D-Glycerate + NADH + H+ (R01752, EC 1.2.1.3). Catalysed by aldehyde dehydrogenase (NAD+): 126783566, 126790303, 126794357, 126798733, 126800451, 126804985; aldehyde dehydrogenase family 7 member A1: 126804059.
1,2-Diacyl-sn-glycerol <=> Phosphatidate. Phosphatidate + H2O <=> 1,2-Diacyl-sn-glycerol + Orthophosphate (R02239, EC 3.1.3.4). Catalysed by phosphatidate phosphatase LPIN: 126783603.
Phosphatidylethanolamine <=> Phosphatidate. Phosphatidylethanolamine + H2O <=> Ethanolamine + Phosphatidate (R02051, EC 3.1.4.4). Catalysed by phospholipase D1/2: 126782265, 126782616, 126783579, 126784495, 126790035, 126793263, 126797644, 126798157, 126801053, 126801619.
Phosphatidylcholine <=> Phosphatidate. Phosphatidylcholine + H2O <=> Phosphatidate + Choline (R01310, EC 3.1.4.4). Catalysed by phospholipase D1/2: 126782265, 126782616, 126783579, 126784495, 126790035, 126793263, 126797644, 126798157, 126801053, 126801619.
Phosphatidate <=> 1-Acyl-sn-glycerol 3-phosphate. Phosphatidate + CoA <=> 1-Acyl-sn-glycerol 3-phosphate + Acyl-CoA (R02241, EC 2.3.1.51). Catalysed by lysophospholipid acyltransferase: 126794598.
1,2-Diacyl-sn-glycerol <=> Phosphatidate. ATP + 1,2-Diacyl-sn-glycerol <=> ADP + Phosphatidate (R02240, EC 2.7.1.107). Catalysed by diacylglycerol kinase (ATP): 126789795, 126798280.
Links Triacylglycerol and 1,2-Diacyl-sn-glycerol. Triacylglycerol + CoA <=> 1,2-Diacyl-sn-glycerol + Acyl-CoA (R02251, EC 2.3.1.20). Catalysed by diacylglycerol O-acyltransferase 1: 126784993; diacylglycerol O-acyltransferase 2, plant: 126787907; diacylglycerol O-acyltransferase 3, plant: 126791121; diacylglycerol/phytol O-acyltransferase: 126787480.
Links 1,2-Diacyl-sn-glycerol and Sulfoquinovosyldiacylglycerol. UDP-6-sulfoquinovose + 1,2-Diacyl-sn-glycerol <=> Sulfoquinovosyldiacylglycerol + UDP (R06867). Catalysed by sulfoquinovosyltransferase: 126797977.
Phosphatidylcholine <=> (9Z,12Z,15Z)-Octadecatrienoic acid. Phosphatidylcholine + H2O <=> 1-Acyl-sn-glycero-3-phosphocholine + (9Z,12Z,15Z)-Octadecatrienoic acid (R07859, EC 3.1.1.4). Catalysed by secretory phospholipase A2: 126792901.
Phosphatidylcholine <=> (9Z,12Z,15Z)-Octadecatrienoic acid. Phosphatidylcholine + H2O <=> 2-Acyl-sn-glycero-3-phosphocholine + (9Z,12Z,15Z)-Octadecatrienoic acid (R07860, EC 3.1.1.32). Catalysed by phospholipase A1: 126803194.
Phosphatidyl-N-methylethanolamine <=> Phosphatidyl-N-dimethylethanolamine. S-Adenosyl-L-methionine + Phosphatidyl-N-methylethanolamine <=> S-Adenosyl-L-homocysteine + Phosphatidyl-N-dimethylethanolamine (R03424, EC 2.1.1.71). Catalysed by phosphatidyl-N-methylethanolamine N-methyltransferase: 126799427.
Phosphatidyl-N-dimethylethanolamine <=> Phosphatidylcholine. S-Adenosyl-L-methionine + Phosphatidyl-N-dimethylethanolamine <=> S-Adenosyl-L-homocysteine + Phosphatidylcholine (R01320, EC 2.1.1.71). Catalysed by phosphatidyl-N-methylethanolamine N-methyltransferase: 126799427.
Phosphatidylethanolamine <=> 1,2-Diacyl-sn-glycerol. CDP-ethanolamine + 1,2-Diacyl-sn-glycerol <=> CMP + Phosphatidylethanolamine (R02057, EC 2.7.8.1). Catalysed by ethanolaminephosphotransferase: 126793324.
Phosphatidylserine <=> Phosphatidylethanolamine. Phosphatidylethanolamine + L-Serine <=> Phosphatidylserine + Ethanolamine (R07376, EC 2.7.8.29). Catalysed by phosphatidylserine synthase 2: 126791741.
ADP <=> ATP. ATP + NDP <=> ADP + Nucleoside triphosphate (R00331, EC 2.7.4.6). Catalysed by nucleoside-diphosphate kinase: 126795069, 126796351, 126801651.
L-Ornithine <=> L-Glutamate 5-semialdehyde. L-Ornithine + 2-Oxoglutarate <=> L-Glutamate 5-semialdehyde + L-Glutamate (R00667, EC 2.6.1.13). Catalysed by ornithine--oxo-acid transaminase: 126785900.
N-Acetyl-L-glutamate 5-semialdehyde <=> N-Acetyl-L-glutamate 5-phosphate. N-Acetyl-L-glutamate 5-semialdehyde + Orthophosphate + NADP+ <=> N-Acetyl-L-glutamate 5-phosphate + NADPH + H+ (R03443, EC 1.2.1.38). Catalysed by N-acetyl-gamma-glutamyl-phosphate reductase: 126782125.
L-Ornithine <=> Putrescine. L-Ornithine <=> Putrescine + CO2 (R00670, EC 4.1.1.17). Catalysed by ornithine decarboxylase: 126792708.
N-Methylputrescine <=> 1-Methylpyrrolinium. N-Methylputrescine + Oxygen + H+ <=> 1-Methylpyrrolinium + Hydrogen peroxide + Ammonia (R04027, EC 1.4.3.21). Catalysed by primary-amine oxidase: 126791647, 126794443.
sn-Glycerol 3-phosphate <=> Glycerone phosphate. sn-Glycerol 3-phosphate + NAD+ <=> Glycerone phosphate + NADH + H+ (R00842, EC 1.1.1.8). Catalysed by glycerol-3-phosphate dehydrogenase (NAD+): 126801698.
sn-Glycerol 3-phosphate <=> Glycerone phosphate. sn-Glycerol 3-phosphate + FAD <=> Glycerone phosphate + FADH2 (R00848, EC 1.1.5.3). Catalysed by glycerol-3-phosphate dehydrogenase: 126802051.
sn-Glycerol 3-phosphate <=> 1-Acyl-sn-glycerol 3-phosphate. sn-Glycerol 3-phosphate + Acyl-CoA <=> 1-Acyl-sn-glycerol 3-phosphate + CoA (R00851, EC 2.3.1.15). Catalysed by glycerol-3-phosphate acyltransferase: 126794120, 126802251.
sn-Glycerol 3-phosphate <=> 2-Acyl-sn-glycerol 3-phosphate. sn-Glycerol 3-phosphate + Acyl-CoA <=> 2-Acyl-sn-glycerol 3-phosphate + CoA (R06872, EC 2.3.1.198). Catalysed by glycerol-3-phosphate acyltransferase: 126794120, 126802251.
4-Hydroxy-3-polyprenylbenzoate <=> 3,4-Dihydroxy-5-polyprenylbenzoate. 4-Hydroxy-3-polyprenylbenzoate + 2 Reduced [2Fe-2S] ferredoxin + Oxygen + 2 H+ <=> 3,4-Dihydroxy-5-polyprenylbenzoate + 2 Oxidized [2Fe-2S] ferredoxin + H2O (R08770, EC 1.14.15.45). Catalysed by 4-hydroxy-3-polyprenylbenzoate 5-hydroxylase / 2-methoxy-6-polyprenylphenol 4-hydroxylase: 126794415.
3,4-Dihydroxy-5-polyprenylbenzoate <=> 3-Methoxy-4-hydroxy-5-polyprenylbenzoate. 3,4-Dihydroxy-5-polyprenylbenzoate + S-Adenosyl-L-methionine <=> 3-Methoxy-4-hydroxy-5-polyprenylbenzoate + S-Adenosyl-L-homocysteine (R08771, EC 2.1.1.114). Catalysed by polyprenyldihydroxybenzoate methyltransferase / 3-demethylubiquinol 3-O-methyltransferase: 126799305.
3-Methoxy-4-hydroxy-5-polyprenylbenzoate <=> 2-Polyprenyl-6-methoxyphenol. 3-Methoxy-4-hydroxy-5-polyprenylbenzoate <=> 2-Polyprenyl-6-methoxyphenol + CO2 (R08772, EC 4.1.1.130). Catalysed by 4-hydroxy-3-methoxy-5-polyprenylbenzoate decarboxylase: 126791421.
2-Polyprenyl-6-methoxyphenol <=> 2-Polyprenyl-6-methoxy-1,4-benzoquinone. 2-Polyprenyl-6-methoxyphenol + Oxygen <=> 2-Polyprenyl-6-methoxy-1,4-benzoquinone + H2O (R08773, EC 1.14.13.-). Catalysed by 4-hydroxy-3-polyprenylbenzoate 5-hydroxylase / 2-methoxy-6-polyprenylphenol 4-hydroxylase: 126794415.
2-Polyprenyl-6-methoxy-1,4-benzoquinone <=> 2-Polyprenyl-3-methyl-6-methoxy-1,4-benzoquinone. 2-Polyprenyl-6-methoxy-1,4-benzoquinone + S-Adenosyl-L-methionine <=> 2-Polyprenyl-3-methyl-6-methoxy-1,4-benzoquinone + S-Adenosyl-L-homocysteine (R08774). Catalysed by 2-methoxy-6-polyprenyl-1,4-benzoquinol methylase: 126791233, 126802085.
2-Polyprenyl-3-methyl-5-hydroxy-6-methoxy-1,4-benzoquinone <=> Ubiquinone. 2-Polyprenyl-3-methyl-5-hydroxy-6-methoxy-1,4-benzoquinone + S-Adenosyl-L-methionine <=> Ubiquinone + S-Adenosyl-L-homocysteine (R08781, EC 2.1.1.64). Catalysed by polyprenyldihydroxybenzoate methyltransferase / 3-demethylubiquinol 3-O-methyltransferase: 126799305.
Indolylmethylthiohydroximate <=> Indolylmethyl-desulfoglucosinolate. Indolylmethylthiohydroximate + UDP-glucose <=> Indolylmethyl-desulfoglucosinolate + UDP (R08164, EC 2.4.1.195). Catalysed by N-hydroxythioamide S-beta-glucosyltransferase: 126792507.
D-Fructose 6-phosphate <=> D-Fructose 1,6-bisphosphate. ATP + D-Fructose 6-phosphate <=> ADP + D-Fructose 1,6-bisphosphate (R00756, EC 2.7.1.11). Catalysed by 6-phosphofructokinase 1: 126785080, 126786621.
D-Fructose 1,6-bisphosphate <=> Glycerone phosphate + D-Glyceraldehyde 3-phosphate (R01068, EC 4.1.2.13). Catalysed by fructose-bisphosphate aldolase, class I: 126788916, 126792580, 126797751, 126797752, 126805522.
D-Glyceraldehyde 3-phosphate <=> Glycerone phosphate (R01015, EC 5.3.1.1). Catalysed by triosephosphate isomerase (TIM): 126782023.
D-Glyceraldehyde 3-phosphate <=> 3-Phospho-D-glyceroyl phosphate. D-Glyceraldehyde 3-phosphate + Orthophosphate + NAD+ <=> 3-Phospho-D-glyceroyl phosphate + NADH + H+ (R01061, EC 1.2.1.12). Catalysed by glyceraldehyde 3-phosphate dehydrogenase (phosphorylating): 126789186, 126789892, 126795352, 126797463.
D-Glyceraldehyde 3-phosphate + D-Fructose 6-phosphate <=> D-Erythrose 4-phosphate + D-Xylulose 5-phosphate. D-Fructose 6-phosphate + D-Glyceraldehyde 3-phosphate <=> D-Erythrose 4-phosphate + D-Xylulose 5-phosphate (R01067, EC 2.2.1.1). Catalysed by transketolase: 126804105.
D-Glyceraldehyde 3-phosphate + Sedoheptulose 7-phosphate <=> D-Xylulose 5-phosphate + D-Ribose 5-phosphate. Sedoheptulose 7-phosphate + D-Glyceraldehyde 3-phosphate <=> D-Ribose 5-phosphate + D-Xylulose 5-phosphate (R01641, EC 2.2.1.1). Catalysed by transketolase: 126804105.
D-Fructose 6-phosphate <=> D-Fructose 1,6-bisphosphate. D-Fructose 1,6-bisphosphate + H2O <=> D-Fructose 6-phosphate + Orthophosphate (R00762, EC 3.1.3.11). Catalysed by fructose-1,6-bisphosphatase I: 126798010.
L-2-Aminoadipate 6-semialdehyde <=> N6-(L-1,3-Dicarboxypropyl)-L-lysine. N6-(L-1,3-Dicarboxypropyl)-L-lysine + NAD+ + H2O <=> L-Glutamate + L-2-Aminoadipate 6-semialdehyde + NADH + H+ (R02313, EC 1.5.1.9). Catalysed by alpha-aminoadipic semialdehyde synthase: 126796586.
N6-(L-1,3-Dicarboxypropyl)-L-lysine <=> L-Lysine. N6-(L-1,3-Dicarboxypropyl)-L-lysine + NADP+ + H2O <=> L-Lysine + 2-Oxoglutarate + NADPH + H+ (R00716, EC 1.5.1.8). Catalysed by alpha-aminoadipic semialdehyde synthase: 126796586.
L-2-Aminoadipate <=> L-2-Aminoadipate 6-semialdehyde. L-2-Aminoadipate 6-semialdehyde + NAD+ + H2O <=> L-2-Aminoadipate + NADH + H+ (R03102, EC 1.2.1.31). Catalysed by aldehyde dehydrogenase family 7 member A1: 126804059.
L-2-Aminoadipate <=> L-2-Aminoadipate 6-semialdehyde. L-2-Aminoadipate 6-semialdehyde + NADP+ + H2O <=> L-2-Aminoadipate + NADPH + H+ (R03103, EC 1.2.1.31). Catalysed by aldehyde dehydrogenase family 7 member A1: 126804059.
Indole <=> L-Tryptophan. L-Serine + Indole <=> L-Tryptophan + H2O (R00674, EC 4.2.1.20). Catalysed by tryptophan synthase beta chain: 126799566.
S-Adenosyl-L-methionine <=> S-Adenosylmethioninamine. S-Adenosyl-L-methionine + H+ <=> S-Adenosylmethioninamine + CO2 (R00178, EC 4.1.1.50). Catalysed by S-adenosylmethionine decarboxylase: 126791581.
L-Arginine <=> Urea + L-Ornithine. L-Arginine + H2O <=> L-Ornithine + Urea (R00551, EC 3.5.3.1). Catalysed by arginase: 126803356.
L-Arginine <=> Agmatine. L-Arginine <=> Agmatine + CO2 (R00566, EC 4.1.1.19). Catalysed by arginine decarboxylase: 126784588.
Agmatine <=> N-Carbamoylputrescine. Agmatine + H2O <=> N-Carbamoylputrescine + Ammonia (R01416, EC 3.5.3.12). Catalysed by agmatine deiminase: 126794366.
Isocitrate <=> 2-Oxoglutarate. Isocitrate + NAD+ <=> 2-Oxoglutarate + CO2 + NADH + H+ (R00709, EC 1.1.1.41). Catalysed by isocitrate dehydrogenase (NAD+): 126789864.
(S)-Malate <=> Fumarate. (S)-Malate <=> Fumarate + H2O (R01082, EC 4.2.1.2). Catalysed by fumarate hydratase, class II: 126783225.
D-Glucose 1-phosphate <=> ADP-glucose. ADP-glucose + H2O <=> AMP + D-Glucose 1-phosphate (R00951, EC 3.6.1.21). Catalysed by ADP-sugar diphosphatase: 126793196.
D-Glucose 1-phosphate <=> alpha-D-Glucose 6-phosphate (R00959, EC 5.4.2.2). Catalysed by phosphoglucomutase: 126791294, 126804117.
alpha-D-Glucose 6-phosphate <=> beta-D-Glucose 6-phosphate (R02739, EC 5.1.3.15, 5.3.1.9). Catalysed by glucose-6-phosphate 1-epimerase: 126791276, 126803963; glucose-6-phosphate isomerase: 126784764, 126793110.
beta-D-Glucose 6-phosphate <=> D-Glucono-1,5-lactone 6-phosphate. beta-D-Glucose 6-phosphate + NADP+ <=> D-Glucono-1,5-lactone 6-phosphate + NADPH + H+ (R02736, EC 1.1.1.363, 1.1.1.49). Catalysed by glucose-6-phosphate 1-dehydrogenase: 126797890, 126798441.
beta-D-Glucose 6-phosphate <=> D-Glucono-1,5-lactone 6-phosphate. beta-D-Glucose 6-phosphate + NAD+ <=> D-Glucono-1,5-lactone 6-phosphate + NADH + H+ (R10907, EC 1.1.1.363). Catalysed by glucose-6-phosphate 1-dehydrogenase: 126797890, 126798441.
alpha-D-Glucose 6-phosphate <=> beta-D-Fructose 6-phosphate (R02740, EC 5.3.1.9). Catalysed by glucose-6-phosphate isomerase: 126784764, 126793110.
